Heme synthesis in Actinobacillus pleuropneumoniae serovar 1 str 4074
Subsystem of AGORA2 Actinobacillus pleuropneumoniae serovar 1 str 4074, a genome-scale metabolic model of Actinobacillus pleuropneumoniae serovar 1 str 4074, version 2.01. It holds 7 reactions and 6 genes.

1. Ferrochelatase, Cytosol (FCLTc)
   Fe2+ + Protoporphyrin => 2 H+ + Protoheme  (cytosol)
   Genes: APPSER1_RS10240
   MetaNetX MNXR70157

2. glutamate-1-semialdehyde aminotransferase (G1SAT), EC 5.4.3.8
   L-Glutamate 1-semialdehyde <=> 5-Amino-4-oxopentanoate  (cytosol)
   Genes: APPSER1_RS08305
   MetaNetX MNXR2422

3. Porphobilinogen Synthase (PPBNGS), EC 4.2.1.24
   2 5-Amino-4-oxopentanoate => 2 H2O + H+ + Porphobilinogen  (cytosol)
   Genes: APPSER1_RS10500
   Rhea 24067; KEGG R00036; MetaNetX MNXR103095

4. Hydroxymethylbilane Synthase (HMBS), EC 2.5.1.61, 4.3.1.8
   H2O + 4 Porphobilinogen => Hydroxymethylbilane + 4 Ammonium  (cytosol)
   Genes: APPSER1_RS05470
   Rhea 13188; KEGG R00084; MetaNetX MNXR100658

5. Uroporphyrinogen-Iii Synthase (UPP3S), EC 4.2.1.75
   Hydroxymethylbilane => H2O + Uroporphyrinogen III  (cytosol)
   Genes: APPSER1_RS05465
   KEGG R03165; MetaNetX MNXR105139

6. Uroporphyrinogen Decarboxylase (Uroporphyrinogen Iii) (UPPDC1), EC 4.1.1.37
   4 H+ + Uroporphyrinogen III => 4 CO2 + Coproporphyrinogen III  (cytosol)
   Genes: APPSER1_RS00640
   KEGG R03197; MetaNetX MNXR105140

7. uroporphyrinogen decarboxylase (uroporphyrinogen I) (UPPDC2b), EC 4.1.1.37
   UroporphyrinogenI + 4 H+ => 4 CO2 + Coproporphyrinogen I  (cytosol)
   Genes: APPSER1_RS00640
   MetaNetX MNXR5289